A KEGG organism pathway
Organism: Aeromonas sp. CA23 (Prokaryotes > Bacteria > other Gammaproteobacteria > Aeromonas)
Projected from a reference pathway through KEGG orthologs, so not all of it need apply to this organism.
Only part of this genome's gene assignments is listed here.

Genes
- rplK (CK910_06390): large subunit ribosomal protein L11 [K02867]
- CK910_03475: 50S ribosomal protein L16 [K02878]
- rplQ (CK910_03380): large subunit ribosomal protein L17 [K02879]
- rplU (CK910_00325): large subunit ribosomal protein L21 [K02888]
- CK910_03420: 50S ribosomal protein L30 [K02907]
- CK910_16815: 50S ribosomal protein L32 [K02911]
- rpmG (CK910_04225): large subunit ribosomal protein L33 [K02913]
- CK910_03405: 50S ribosomal protein L36 [K02919]
- CK910_15430: 50S ribosomal protein L36 [K02919]
- CK910_03435: 50S ribosomal protein L6 [K02933]
- rpsQ (CK910_03465): small subunit ribosomal protein S17 [K02961]
- rpsR (CK910_01465): small subunit ribosomal protein S18 [K02963]
- rpsB (CK910_22445): small subunit ribosomal protein S2 [K02967]

This pathway is Ribosome - Aeromonas sp. CA23.
KEGG pathway aero03010
Class: Genetic Information Processing > Translation
